1031746.3 (emmamglass/PATHGENN), a genome-scale metabolic model of Campylobacter hyointestinalis subsp. hyointestinalis LMG 9260: subsystems with one or two reactions
The model file names no subsystems; reactions are grouped by the subsystem or pathway that their identifiers have in BiGG, VMH, KEGG or MetaCyc, so a group may be only a fragment of its pathway.
Gene identifiers with a prefix, such as chyo:CHH_0052, appear to be sequence matches in KEGG and can belong to other species.

Galactose metabolism
1. 4-epimerase, EC 5.1.3.2
   UDP-glucose <-> UDP-galactose  (cytosol)
   Genes: chyo:CHH_0052 or chyo:CHH_0045 or chyo:CHH_0040 or chyo:CHH_0371

Phosphonate and phosphinate metabolism
1. Phosphoenolpyruvate 2,3-phosphonomutase, EC 5.4.2.9
   3-Phosphonopyruvate -> Phosphoenolpyruvate + H+  (cytosol)
   Genes: lbq:CKQ53_06560
2. 3-phosphonopyruvate carboxy-lyase, EC 4.1.1.82
   H+ + 3-Phosphonopyruvate -> Phosphonoacetaldehyde + CO2  (cytosol)
   Genes: chyo:CHH_1592

Kdo transfer to lipid IVA III (Chlamydia)
1. Cmp-3-Deoxy-D-Manno-Oct-2-Ulosonate:(Kdo)2-Lipid Iva 3-Deoxy-D-Manno-Oct-2-Ulosonate Transferase [(2->8) Glycosidic Bond-Forming], EC 2.4.99.14
   CMP-KDO + kdo2-lipid iva <-> Kdo3-lipid IVA + CMP + H+  (cytosol)
   Genes: chyo:CHH_1120 or hor:Hore_18890 or hhl:Halha_2401 or apt:APA01_11670

Cyanoamino acid metabolism
1. alpha-Aminopropiononitrile aminohydrolase, EC 3.5.5.1
   alpha-Aminopropiononitrile + 2 H2O + H+ <-> NH3 + D-Alanine  (cytosol)
   Genes: chyo:CHH_0548
2. gamma-Amino-gamma-cyanobutanoate aminohydrolase, EC 3.5.5.1
   4-Amino-4-cyanobutanoic acid + 2 H2O <-> D-Glutamate + NH3  (cytosol)
   Genes: chyo:CHH_0548

Styrene degradation
1. NIT2 (NITRILASE 2), EC 3.5.5.1
   PACT + NH3 -> Benzyl cyanide + 2 H2O + H+  (cytosol)
   Genes: chyo:CHH_0548
2. Acrylamidase, EC 3.5.1.4
   Acrylamide + H2O -> Acrylate + NH3  (cytosol)
   Genes: lagg:B0E33_10030

Xylene degradation
1. 2-Hydroxy-5-Methyl-Cis,Cis-Muconate 2-Oxo-5-Methyl-Cis-Muconate Isomerase, EC 5.3.2.-
   2-Hydroxy-5-methyl-cis,cis-muconate <-> 2-Oxo-5-methyl-cis-muconate  (cytosol)
   Genes: chyo:CHH_0298 or chyo:CHH_1513

Metabolism of xenobiotics by cytochrome P450
1. Trichloroethanol:NAD+ oxidoreductase, EC 1.1.1.1
   Chloral hydrate + NADH + H+ <-> Trichloroethanol + H2O + NAD  (cytosol)
   Genes: ncl:C5F47_06625

Chloroalkane and chloroalkene degradation
1. cis-3-Chloro-2-propene-1-ol:NAD+ oxidoreductase, EC 1.1.1.1
   cis-3-Chloro-2-propene-1-ol + NAD <-> cis-3-Chloroallyl aldehyde + NADH + H+  (cytosol)
   Genes: ncl:C5F47_06625 or rue:DT065_14120
2. Reduced Ferredoxin:Acetylene Oxidoreductase (Atp-Hydrolysing), EC 1.18.6.1
   Ethyne + H2O + ATP + H+ + Reducedferredoxin <-> Ethylene + ADP + Phosphate + Oxidizedferredoxin  (cytosol)
   Genes: capr:EQM14_11955

Naphthalene degradation
1. Alcohol:Nad+ Oxidoreductase, EC 1.1.1.1
   (2-Naphthyl)methanol + NAD <-> 2-Naphthaldehyde + NADH + H+  (cytosol)
   Genes: ncl:C5F47_06625 or rue:DT065_14120
2. 1-Hydroxymethylnaphthalene:Nad+ Oxidoreductase, EC 1.1.1.1
   1-Naphthalenemethanol + NAD <-> 1-Naphthaldehyde + NADH + H+  (cytosol)
   Genes: ncl:C5F47_06625 or rue:DT065_14120

Fatty Acid Degradation
1. primary_alcohol:NAD+ oxidoreductase, EC 1.1.1.1, 1.1.1.71
   1-Alcohol + NAD <-> RCHO + NADH + H+  (cytosol)
   Genes: ncl:C5F47_06625 or rue:DT065_14120

Tyrosine metabolism
1. 3,4-Dihydroxyphenylglycolaldehyde Reductase, EC 1.1.1.1
   3,4-Dihydroxymandelaldehyde + NADH + H+ <-> 3,4-Dihydroxyphenylethyleneglycol + NAD  (cytosol)
   Genes: ncl:C5F47_06625 or rue:DT065_14120
2. 3-Fumarylpyruvate Fumarylhydrolase, EC 3.7.1.-, 3.7.1.20, 3.7.1.5
   3-Fumarylpyruvate + H2O -> Pyruvate + H+ + Fumarate  (cytosol)
   Genes: grc:GI584_22130

Retinol metabolism
1. Retinol Dehydrogenase, EC 1.1.1.1, 1.1.1.105
   Retinol + NAD <-> Retinal + NADH + H+  (cytosol)
   Genes: ncl:C5F47_06625

cyanate degradation
1. Carbonic acid hydro-lyase, EC 4.2.1.1
   H+ + H2CO3 <-> H2O + CO2  (cytosol)
   Genes: chyo:CHH_1717 or alg:AQULUS_11450

Ascorbate and aldarate metabolism
1. 5-Dehydro-4-deoxy-D-glucarate tartronate-semialdehyde-lyase, EC 4.1.2.20
   5-Dehydro-4-deoxy-D-glucarate <-> Pyruvate + Tartronate semialdehyde  (cytosol)
   Genes: chyo:CHH_0036
2. rxn02346, EC 4.1.2.20
   Pyruvate + Tartronate semialdehyde <-> 2-Dehydro-3-deoxy-D-glucarate  (cytosol)
   Genes: chyo:CHH_0036

molybdenum cofactor biosynthesis
1. ATP:molybdopterin adenylyltransferase, EC 2.7.7.75
   Molybdopterin + ATP <-> 5'-O-{[({[(5aR,8R,9aR)-2-amino-4-oxo-6-sulfanyl-7-sulfido-3,5,5a,8,9a,10-hexahydro-4H-pyrano[3,2-g]pteridin-8-yl]methoxy}phosphinato)oxy]phosphinato}adenosine + PPi  (cytosol)
   Genes: chyo:CHH_0961 or rpne:NCTC8284_03738
2. Adenylyl-Molybdopterin:Molybdate Molybdate Transferase (Amp-Forming), EC 2.10.1.1
   Molybdate + 5'-O-{[({[(5aR,8R,9aR)-2-amino-4-oxo-6-sulfanyl-7-sulfido-3,5,5a,8,9a,10-hexahydro-4H-pyrano[3,2-g]pteridin-8-yl]methoxy}phosphinato)oxy]phosphinato}adenosine + H+ <-> Mo-molybdopterin + AMP + H2O  (cytosol)
   Genes: aai:AARI_04680 or chyo:CHH_0176 or vfm:VFMJ11_1490 or iva:Isova_2221 or chyo:CHH_0951

beta-Alanine metabolism
1. L-Aspartate 1-Carboxy-Lyase (Beta-Alanine-Forming), EC 4.1.1.11, 4.1.1.15
   L-Aspartate + H+ -> beta-Alanine + CO2  (cytosol)
   Genes: chyo:CHH_0112 or hey:MWE_1561
2. Pantoate:Beta-Alanine Ligase (Amp-Forming), EC 6.3.2.1
   beta-Alanine + ATP + Pantoate -> PAN + PPi + AMP + 2 H+  (cytosol)
   Genes: chyo:CHH_1379

superpathway of (Kdo)2-lipid A biosynthesis
1. D-Arabinose-5-Phosphate Aldose-Ketose-Isomerase, EC 5.3.1.13
   D-Ribulose5-phosphate <-> D-Arabinose5-phosphate  (cytosol)
   Genes: chyo:CHH_1799

Taurine and hypotaurine metabolism
1. Acetate Kinase (Ec:2.7.2.1), EC 2.7.2.15
   ATP + Acetate <-> Acetylphosphate + ADP  (cytosol)
   Genes: chyo:CHH_0748
2. Acetyl-Coa:Phosphate Acetyltransferase, EC 2.3.1.8
   Phosphate + Acetyl-CoA <-> CoA + Acetylphosphate  (cytosol)
   Genes: chyo:CHH_0749

Drug metabolism - other enzymes
1. 6-thioinosine 5'-monophosphate:NAD+ oxidoreductase, EC 1.1.1.205
   6-Thioinosine 5'-monophosphate + H2O + NAD <-> 6-Thioxanthine 5'-monophosphate + NADH + H+  (cytosol)
   Genes: fcn:FN3523_0610 or chyo:CHH_0545
2. 6-Thioxanthine 5'-Monophosphate:L-Glutamine Amido-Ligase (Amp-Forming), EC 6.3.5.2
   H2O + ATP + L-Glutamine + 6-Thioxanthine 5'-monophosphate <-> 6-Thioguanosine monophosphate + PPi + AMP + L-Glutamate + 3 H+  (cytosol)
   Genes: chyo:CHH_1273

Aminoacyl-tRNA biosynthesis
1. Glu-Trna(Gln):L-Glutamine Amido-Ligase(Adp-Forming), EC 6.3.5.7
   Glu-tRNA(Gln) + H2O + ATP + L-Glutamine <-> Gln-tRNA(Gln) + ADP + Phosphate + L-Glutamate + H+  (cytosol)
   Genes: chyo:CHH_0544 or chyo:CHH_0614 or chyo:CHH_0703
2. Asp-tRNA(Asn):L-glutamine amido-ligase (ADP-forming), EC 6.3.5.6
   Asn-tRNA(Asn) + ADP + Phosphate + L-Glutamate + 2 H+ <-> Asp-tRNA(Asn) + H2O + ATP + L-Glutamine  (cytosol)
   Genes: chyo:CHH_0544 or chyo:CHH_0614 or chyo:CHH_0703

Lysine degradation
1. glutarate-semialdehyde:NAD+ oxidoreductase, EC 1.2.1.20
   5-Oxopentanoate + H2O + NAD <-> Glutarate + NADH + 2 H+  (cytosol)
   Genes: chyo:CHH_0795
2. D-Lysine:2-oxocarboxylate aminotransferase, EC 2.6.1.21
   D-Lysine + 2-Oxo acid <-> 2-Oxo-6-aminocaproate + D-Amino acid  (cytosol)
   Genes: chyo:CHH_0491

Biosynthesis of unsaturated fatty acids
1. rxn07573, EC 1.1.1.-
   3-Oxostearoyl-CoA + NADPH + H+ <-> 3-Hydroxystearoyl-CoA + NADP  (cytosol)
   Genes: chyo:CHH_1372 or pmx:PERMA_1399 or nmk:CHR53_22240

pyruvate fermentation to acetate and lactate I
1. Pyruvate Dehydrogenase, EC 1.2.1.-, 1.2.1.M10, 1.2.4.1
   NAD + CoA + Pyruvate <-> NADH + CO2 + Acetyl-CoA  (cytosol)
   Genes: vmo:VMUT_1161

N-Glycan biosynthesis
1. GDPmannose:dolichyl-phosphate O-beta-D-mannosyltransferase, EC 2.4.1.83
   Dolichyl phosphate + H+ + GDP-mannose <-> Dolichyl phosphate D-mannose + GDP  (cytosol)
   Genes: mjh:JH146_0051 or mba:Mbar_A1132 or mif:Metin_0396

enterobacterial common antigen biosynthesis
1. Udp-N-Acetyl-D-Glucosamine:Undecaprenyl-Phosphate N-Acetyl-D-Glucosamine Phosphotransferase, EC 2.7.8.33
   UDP-N-acetylglucosamine + Undecaprenylphosphate <-> Undecaprenyl diphospho N-acetyl-glucosamine + UMP  (cytosol)
   Genes: gur:Gura_3046

superpathway of seleno-compound metabolism
1. O3-Acetyl-L-serine acetate-lyase (adding hydrogen sulfide), EC 2.5.1.47
   Selenide + O-Acetyl-L-serine <-> Selenocysteine + Acetate  (cytosol)
   Genes: chyo:CHH_0791

Caprolactam degradation
1. N-cyclohexylformamide hydro-lyase, EC 4.2.1.103
   N-Cyclohexylformamide + H+ <-> Cyclohexyl isocyanide + H2O  (cytosol)
   Genes: cco:CCC13826_1476

Streptomycin biosynthesis
1. dTDP-4-dehydro-6-deoxy-D-glucose 3,5-epimerase, EC 5.1.3.13
   dTDP-4-oxo-6-deoxy-D-glucose <-> dTDP-4-oxo-L-rhamnose  (cytosol)
   Genes: sku:Sulku_2405

Pentose and glucuronate interconversions
1. GALU, EC 2.7.7.9
   UTP + Glucose-1-phosphate <-> PPi + UDP-glucose  (cytosol)
   Genes: chyo:CHH_0381

S-methyl-5'-thioadenosine degradation III
1. S-Methyl-5'-Thioadenosine Amidohydrolase, EC 3.5.4.31
   H2O + H+ + 5-Methylthioadenosine <-> 5'-Deoxy-5'-methylthioinosine + NH3  (cytosol)
   Genes: tid:Thein_1136

Carbon fixation in photosynthetic organisms
1. Transketolase, Putative, EC 2.2.1.1
   D-fructose-6-phosphate + Glyceraldehyde3-phosphate <-> D-Xylulose5-phosphate + D-Erythrose4-phosphate  (cytosol)
   Genes: chyo:CHH_0117
2. Sedoheptulose 1,7-Bisphosphate D-Glyceraldehyde-3-Phosphate-Lyase, EC 4.1.2.-, 4.1.2.13
   D-Erythrose4-phosphate + Glycerone-phosphate <-> Sedoheptulose 1,7-bisphosphate  (cytosol)
   Genes: chyo:CHH_1184

D-Arginine and D-ornithine metabolism
1. D-Arginine:2-oxoglutarate aminotransferase, EC 2.6.1.21
   D-Arginine + 2-Oxo acid <-> 2-Oxo-5-guanidinopentanoate + D-Amino acid  (cytosol)
   Genes: chyo:CHH_0491
2. D-Ornithine:2-oxoglutarate aminotransferase, EC 2.6.1.21
   D-Ornithine + 2-Oxo acid <-> 2-Oxo-5-aminovalerate + D-Amino acid  (cytosol)
   Genes: chyo:CHH_0491

Fluorobenzoate degradation
1. 5-fluoromuconolactone lactonohydrolase, EC 3.1.1.45
   5-Fluoromuconolactone + H2O <-> F- + 2 H+ + Maleylacetate  (cytosol)
   Genes: xba:C7S18_18470
2. 4-fluoromuconolactone lactonohydrolase, EC 3.1.1.45
   4-Fluoromuconolactone + H2O <-> 2 H+ + F- + Maleylacetate  (cytosol)
   Genes: xba:C7S18_18470

Toluene degradation
1. Dienelactone Hydrolase, EC 3.1.1.45
   2-Chloro-5-methyl-cis-dienelactone + H2O <-> 2-Chloro-5-methylmaleylacetate + H+  (cytosol)
   Genes: xba:C7S18_18470
2. Dienelactone Hydrolase, EC 3.1.1.45
   3-Chloro-2-methylmaleylacetate + H+ -> 3-Chloro-2-methyldienelactone + H2O  (cytosol)
   Genes: xba:C7S18_18470

Phenylpropanoid biosynthesis
1. phenylacrylic acid decarboxylase, EC 4.1.1.-
   4-Coumarate + H+ -> 4-Vinylphenol + CO2  (cytosol)
   Genes: chyo:CHH_1651
2. rxn02415, EC 4.1.1.-
   Caffeate + H+ -> 3,4-Dihydroxystyrene + CO2  (cytosol)
   Genes: chyo:CHH_1651

trehalose degradation I (low osmolarity)
1. R06113, EC 3.2.1.122, 3.2.1.93
   H2O + Trehalose 6-phosphate <-> beta-D-Glucose + beta-D-Glucose 6-phosphate  (cytosol)
   Genes: elp:P12B_c3817

Biosynthesis of ansamycins
1. 1-deoxy-1-imino-D-erythrose 4-phosphate synthase, EC 2.2.1.1
   Aminofructose 6-phosphate + ribose-5-phosphate <-> Iminoerythrose 4-phosphate + Sedoheptulose7-phosphate  (cytosol)
   Genes: chyo:CHH_0117

pyoverdine I biosynthesis
1. rxn42091_c
   L-2,4-Diaminobutyrate + 2 N5-formyl-N5-hydroxy-L-ornithine + 11 ATP + L-Glutamate + L-Lysine + L-Arginine + 2 L-Serine + L-Tyrosine + 2 L-Threonine <-> ferribactin + H2O + 11 PPi + 11 AMP + 22 H+  (cytosol)
2. RXN-11126
   2 N5-formyl-N5-hydroxy-L-ornithine + L-Glutamate + L-Lysine + L-Arginine + 2 L-Serine + L-Tyrosine + 2 L-Threonine + L-2,4-Diaminobutyrate <-> ferribactin + 12 H2O  (cytosol)

iron reduction and absorption
1. RXN-9458.ce
   2 Fe2+ [extracellular] <-> 2 Fe2+ [cytosol]

gibberellin biosynthesis IV (Gibberella fujikuroi)
1. RXN-7619, EC 1.14.-.-
   Gibberellin A14 + NADPH + O2 <-> NADP + CO2 + 4 H+ + Gibberellin A4  (cytosol)

superpathway of fatty acid biosynthesis initiation (E. coli)
1. MALONYL-ACPDECARBOX-RXN, EC 2.3.1.-, 2.3.1.41, 4.1.1.-
   Malonyl-acyl-carrierprotein- <-> CO2 + Acetyl-ACP  (cytosol)

capsaicin biosynthesis
1. rxn41088_c
   Isobutyryl-CoA + 9 NADPH + 8 H+ + 2 Malonyl-acyl-carrierprotein- <-> (E)-8-methyl-6-nonenoate + 5 H2O + 9 NADP + CoA + 2 ACP  (cytosol)
2. RXN-8926
   3 H2O + H+ + Isobutyryl-CoA + 2 Malonyl-acyl-carrierprotein- <-> 4 O2 + CoA + 2 ACP + (E)-8-methyl-6-nonenoate  (cytosol)

L-methionine biosynthesis IV (archaea)
1. rxn41427_c, EC 2.8.1.m
   3 H+ + H2S + L-Aspartate4-semialdehyde + 2 Reduced-ferredoxins <-> H2O + Homocysteine + 2 Oxidized-ferredoxins  (cytosol)

L-lysine biosynthesis I
1. L-Aspartate-4-Semialdehyde Hydro-Lyase (Adding Pyruvate And Cyclizing), EC 4.2.1.52
   Pyruvate + L-Aspartate4-semialdehyde -> Dihydrodipicolinate + 2 H2O + H+  (cytosol)

nitrogen fixation I (ferredoxin)
1. NITROGENASE-RXN, EC 1.18.6.1
   16 H2O + 16 ATP + N2 + 8 Reduced-ferredoxins <-> 16 ADP + 16 Phosphate + 2 NH3 + 6 H+ + H2 + 8 Oxidized-ferredoxins  (cytosol)